Histidine metabolism in Bifidobacterium bifidum (metagenomic species pangenome msp_0419)
Subsystem of Gut microbiome atlas model msp_0419, a genome-scale metabolic model of Bifidobacterium bifidum (metagenomic species pangenome msp_0419). It holds 14 reactions.
The model file names no subsystems; reactions are grouped by the subsystem or pathway that their identifiers have in BiGG, VMH, KEGG or MetaCyc, so a group may be only a fragment of its pathway.

1. 1-(5-Phospho-D-ribosyl)-ATP:pyrophosphate phosphoribosyl-transferase, EC 2.4.2.17
   ATP + PRPP => PPi + Phosphoribosyl-ATP  (cytosol)

2. Phosphoribosyl-ATP pyrophosphohydrolase, EC 3.6.1.31
   H2O + Phosphoribosyl-ATP => PPi + Phosphoribosyl-AMP  (cytosol)

3. 1-(5-phospho-D-ribosyl)-AMP 1,6-hydrolase, EC 3.5.4.19
   H2O + Phosphoribosyl-AMP <=> phosphoribosylformiminoaicar-phosphate  (cytosol)

4. N-(5'-Phospho-D-ribosylformimino)-5-amino-1-, EC 5.3.1.16
   phosphoribosylformiminoaicar-phosphate <=> phosphoribulosylformimino-AICAR-phosphate  (cytosol)

5. Imidazole-glycerol-3-phosphate synthase, EC 2.4.2.-, 4.1.3.-, 4.3.2.10
   L-Glutamine + phosphoribulosylformimino-AICAR-phosphate => L-Glutamate + H+ + D-erythro-imidazol-glycerol-phosphate + AICAR  (cytosol)

6. 5-Amino-2-oxopentanoate:2-oxoglutarate aminotransferase, EC 2.6.1.9
   2-Oxoglutarate + L-histidinol-phosphate <=> L-Glutamate + imidazole acetol-phosphate  (cytosol)

7. D-erythro-1-(Imidazol-4-yl)glycerol 3-phosphate hydro-lyase, EC 4.2.1.19
   D-erythro-imidazol-glycerol-phosphate => H2O + imidazole acetol-phosphate  (cytosol)

8. 4-imidazolone-5-propanoate amidohydrolase, EC 3.5.2.7
   H2O + 4-Imidazolone-5-propanoate => N-Formimino-L-glutamate  (cytosol)

9. Imidazole acetaldehyde:NAD+ oxidoreductase, EC 1.2.1.3
   H2O + NAD + Imidazole acetaldehyde => NADH + 2 H+ + 4-Imidazoleacetate  (cytosol)

10. N-Methylhistamine:oxygen oxidoreductase (deaminating), EC 1.4.3.4
   H2O + O2 + 3-Methylhistamine => NH3 + H2O2 + Methylimidazoleacetaldehyde  (cytosol)

11. L-Histidine:beta-alanine ligase (AMP-forming), EC 6.3.2.11
   ATP + beta-Alanine + L-Histidine => PPi + AMP + Carnosine  (cytosol)

12. Nalpha-(beta-alanyl)-L-histidine hydrolase, EC 3.4.13.3, 3.4.13.20
   H2O + Carnosine <=> beta-Alanine + L-Histidine  (cytosol)

13. N(pai)-Methyl-L-histidine:beta-alanine ligase (AMP-forming), EC 3.4.13.20, 6.3.2.11
   ATP + beta-Alanine + 1-Methylhistidine => PPi + AMP + Anserine  (cytosol)

14. beta-Alanyl-N(pai)-methyl-L-histidine hydrolase, EC 3.4.13.5, 3.4.13.20
   H2O + Anserine <=> beta-Alanine + 1-Methylhistidine  (cytosol)